Model Exported from COBRA Toolbox (hongzhonglu/yeast_GEM_multi_omics_analysis): Steroid biosynthesis
Organism: Saccharomyces cerevisiae S288C
21 reactions and 16 genes.

1. acyl-CoA:sterol acyltransferase (oleoyl-CoA:ergosterol), ER membrane (r_0127)
   oleoyl-CoA + ergosterol => CoA + ergosteryl oleate  (cytoplasm)
   Genes: ARE1 or ARE2
   Note: rxnDirection curated (PR #227)

2. C-s24 sterol reductase (r_0244)
   ergosta-5,7,22,24(28)-tetraen-3beta-ol + H+ + NADPH => ergosterol + NADP(+)  (cytoplasm)
   Genes: ERG4

3. lanosterol synthase (r_0698)
   (S)-2,3-epoxysqualene => lanosterol  (cytoplasm)
   Genes: ERG7

4. cytochrome P450 lanosterol 14-alpha-demethylase (NADP) (r_0317)
   2 H+ + lanosterol + 3 NADPH + 3 oxygen => 4,4-dimethyl-5alpha-cholesta-8,14,24-trien-3beta-ol + formate + 4 H2O + 3 NADP(+)  (cytoplasm)
   Genes: ERG11 and NCP1

5. C-14 sterol reductase (r_0231)
   4,4-dimethyl-5alpha-cholesta-8,14,24-trien-3beta-ol + H+ + NADPH => 14-demethyllanosterol + NADP(+)  (cytoplasm)
   Genes: ERG24

6. C-4 sterol methyl oxidase (4,4-dimethylzymosterol) (r_0241)
   14-demethyllanosterol + 5 H+ + 3 oxygen + 6 Ferrocytochrome b5 => 4beta-methylzymosterol-4alpha-carboxylic acid + 4 H2O + 6 Ferricytochrome b5  (cytoplasm)
   Genes: ERG25
   Note: model.S(601,217) curated (PR #222)

7. C-3 sterol dehydrogenase (4-methylzymosterol) (r_0235)
   4beta-methylzymosterol-4alpha-carboxylic acid + NAD => 3-dehydro-4-methylzymosterol + CO2 + NADH  (cytoplasm)
   Genes: ERG26
   Note: model.S(601,211) curated (PR #222)

8. C-3 sterol keto reductase (4-methylzymosterol) (r_0236)
   3-dehydro-4-methylzymosterol + H+ + NADPH => 4alpha-methylzymosterol + NADP(+)  (cytoplasm)
   Genes: ERG27

9. C-4 methyl sterol oxidase (r_0238)
   4alpha-methylzymosterol + H+ + NADPH + oxygen => H2O + NADP(+) + zymosterol intermediate 1a  (cytoplasm)
   Genes: ERG25

10. C-3 sterol dehydrogenase (r_0234)
   NADP(+) + zymosterol intermediate 1c => CO2 + NADPH + zymosterol intermediate 2  (cytoplasm)
   Genes: ERG26
   Note: model.S(601,210) curated (PR #222)

11. C-3 sterol keto reductase (zymosterol) (r_0237)
   H+ + NADPH + zymosterol intermediate 2 => NADP(+) + zymosterol  (cytoplasm)
   Genes: ERG27

12. S-adenosyl-methionine delta-24-sterol-c-methyltransferase (r_0986)
   S-adenosyl-L-methionine + zymosterol => fecosterol + H+ + S-adenosyl-L-homocysteine  (cytoplasm)
   Genes: ERG6

13. C-8 sterol isomerase (r_0243)
   fecosterol => episterol  (cytoplasm)
   Genes: ERG2

14. C-5 sterol desaturase (r_0242)
   episterol + H+ + NADPH + oxygen => ergosta-5,7,24(28)-trien-3beta-ol + 2 H2O + NADP(+)  (cytoplasm)
   Genes: ERG3

15. cholestenol delta-isomerase, lumped reaction (r_1682)
   oxygen + S-adenosyl-L-methionine + zymosterol => ergosta-5,7,22,24(28)-tetraen-3beta-ol + H+ + 2 H2O + S-adenosyl-L-homocysteine  (cytoplasm)

16. C-4 methyl sterol oxidase (r_0239)
   H+ + NADPH + oxygen + zymosterol intermediate 1a => 2 H2O + NADP(+) + zymosterol intermediate 1b  (cytoplasm)
   Genes: ERG25

17. C-4 methyl sterol oxidase (r_0240)
   NADPH + oxygen + zymosterol intermediate 1b => H2O + NADP(+) + zymosterol intermediate 1c  (cytoplasm)
   Genes: ERG25
   Note: model.S(601,216) curated (PR #222)

18. squalene epoxidase (NAD) (r_1010)
   H+ + NADH + oxygen + squalene => (S)-2,3-epoxysqualene + H2O + NAD  (cytoplasm)
   Genes: ERG1

19. squalene epoxidase (NADP) (r_1011)
   H+ + NADPH + oxygen + squalene => (S)-2,3-epoxysqualene + H2O + NADP(+)  (cytoplasm)
   Genes: ERG1

20. squalene synthase (r_1012)
   2 farnesyl diphosphate + H+ + NADPH => 2 diphosphate + NADP(+) + squalene  (cytoplasm)
   Genes: ERG9

21. UDP-glucose:ergosterol glucosyltransferase (r_1068)
   ergosterol + UDP-D-glucose => ergosterol 3-beta-D-glucoside + H+ + UDP  (cytoplasm)
   Genes: ATG26

Genes: ARE1, ARE2, ERG24, ERG26, ERG27, ERG25, ERG3, ERG2, ERG4, ERG11, NCP1, ERG7, ERG6, ERG1, ERG9, ATG26